Organism: Rattus norvegicus
Category: Metabolic
Propagated by homology from PW018440

Summary
A triglyceride (TG, triacylglycerol, TAG, or triacylglyceride) is an ester derived from glycerol and three fatty acids. Triglycerides are the main constituents of body fat in humans and other animals, as well as vegetable fat. They are also present in the blood to enable the bidirectional transference of adipose fat and blood glucose from the liver, and are a major component of human skin oils. (Wikipedia) De novo biosynthesis of triglycerides is also known as the phosphatidic acid pathway, and it is mainly associated with the liver and adipose tissue. All membrane-localized enzymes are coloured dark green in the image. First, dihydroxyacetone phosphate (or glycerone phosphate) from glycolysis is used by the cytosolic enzyme glycerol-3-phosphate dehydrogenase [NAD(+)] to synthesize sn-glycerol 3-phosphate. Second, the mitochondrial outer membrane enzyme glycerol-3-phosphate acyltransferase esterifies an acyl-group to the sn-1 position of sn-glycerol 3-phosphate to form 1-acyl-sn-glycerol 3-phosphate (lysophosphatidic acid or LPA). The next three steps are localized to the endoplasmic reticulum membrane. The enzyme 1-acyl-sn-glycerol-3-phosphate acyltransferase converts LPA into phosphatidic acid (1,2-diacyl-sn-glycerol 3-phosphate) by esterifying an acyl-group to the sn-2 position of the glycerol backbone. Next, magnesium-dependent phosphatidate phosphatase catalyzes the conversion of phosphatidic acid into diacylglycerol. Last, the enzyme diacylglycerol O-acyltransferase synthesizes triacylglycerol from diacylglycerol and a fatty acyl-CoA.

Reactions among these elements
1. Dihydroxyacetone phosphate + NADH => Glycerol 3-phosphate + NAD; catalyst: Glycerol-3-phosphate dehydrogenase [NAD(+)], cytoplasmic
2. Pentadecanoyl-CoA + Glycerol 3-phosphate => Coenzyme A + LysoPA(15:0/0:0); catalyst: Glycerol-3-phosphate acyltransferase (Gpat2), glycerol-3-phosphate acyltransferase
3. LysoPA(15:0/0:0) + Clupanodonoyl-CoA => Coenzyme A + PA(15:0/22:5(7Z,10Z,13Z,16Z,19Z)); catalyst: 1-Acyl-sn-glycerol-3-phosphate acyltransferase
4. PA(15:0/22:5(7Z,10Z,13Z,16Z,19Z)) + Water => DG(15:0/22:5(7Z,10Z,13Z,16Z,19Z)/0:0) + Phosphate; catalyst: Phosphatidate phosphatase
5. DG(15:0/22:5(7Z,10Z,13Z,16Z,19Z)/0:0) + Eicosanoyl-CoA => TG(15:0/22:5(7Z,10Z,13Z,16Z,19Z)/20:0) + Coenzyme A; catalyst: Diacylglycerol O-acyltransferase

Proteins
Glycerol-3-phosphate dehydrogenase [NAD(+)], cytoplasmic (Gpd1, Q5I0F4)

Metabolites
Clupanodonoyl-CoA; Coenzyme A; DG(15:0/22:5(7Z,10Z,13Z,16Z,19Z)/0:0); Dihydroxyacetone phosphate; Eicosanoyl-CoA; Glycerol 3-phosphate; Hydrogen Ion; LysoPA(15:0/0:0); NAD; NADH; PA(15:0/22:5(7Z,10Z,13Z,16Z,19Z)); Pentadecanoyl-CoA; Phosphate; TG(15:0/22:5(7Z,10Z,13Z,16Z,19Z)/20:0); Water

Pathway: De Novo Triacylglycerol Biosynthesis TG(15:0/22:5(7Z,10Z,13Z,16Z,19Z)/20:0) (PW169710)